Cardiolipin Biosynthesis CL(18:1(11Z)/20:4(5Z,8Z,11Z,14Z)/18:1(11Z)/22:6(4Z,7Z,10Z,13Z,16Z,19Z)) (SMP0070614, PW071630)

Organism: Mus musculus
Category: Metabolic

Description
Cardiolipin (CL) is an important component of the inner mitochondrial membrane where it constitutes about 20% of the total lipid composition. It is essential for the optimal function of numerous enzymes that are involved in mitochondrial energy metabolism (Wikipedia). Cardiolipin biosynthesis occurs mainly in the mitochondria, but there also exists an alternative synthesis route for CDP-diacylglycerol that takes place in the endoplasmic reticulum. This second route may supplement this pathway. All membrane-localized enzymes are coloured dark green in the image. First, dihydroxyacetone phosphate (or glycerone phosphate) from glycolysis is used by the cytosolic enzyme glycerol-3-phosphate dehydrogenase [NAD(+)] to synthesize sn-glycerol 3-phosphate. Second, the mitochondrial outer membrane enzyme glycerol-3-phosphate acyltransferase esterifies an acyl-group to the sn-1 position of sn-glycerol 3-phosphate to form 1-acyl-sn-glycerol 3-phosphate (lysophosphatidic acid or LPA). Third, the enzyme 1-acyl-sn-glycerol-3-phosphate acyltransferase converts LPA into phosphatidic acid (PA or 1,2-diacyl-sn-glycerol 3-phosphate) by esterifying an acyl-group to the sn-2 position of the glycerol backbone. PA is then transferred to the inner mitochondrial membrane to continue cardiolipin synthesis. Fourth, magnesium-dependent phosphatidate cytidylyltransferase catalyzes the conversion of PA into CDP-diacylglycerol. Fifth, CDP-diacylglycerol--glycerol-3-phosphate 3-phosphatidyltransferase synthesizes phosphatidylglycerophosphate (PGP). Sixth, phosphatidylglycerophosphatase and protein-tyrosine phosphatase dephosphorylates PGP to form phosphatidylglycerol (PG). Last, cardiolipin synthase catalyzes the synthesis of cardiolipin by transferring a phosphatidyl group from a second CDP-diacylglycerol to PG. It requires a divalent metal cation cofactor.

Proteins
Glycerol-3-phosphate acyltransferase 1, mitochondrial (Gpam, Q61586); Phosphatidylglycerophosphatase and protein-tyrosine phosphatase 1 (Ptpmt1, Q66GT5); CDP-diacylglycerol--glycerol-3-phosphate 3-phosphatidyltransferase, mitochondrial (Pgs1, Q8BHF7); Phosphatidate cytidylyltransferase 2 (Cds2, Q99L43); 1-acyl-sn-glycerol-3-phosphate acyltransferase epsilon (Agpat5, Q9D1E8); Cardiolipin synthase (CMP-forming) (Crls1, Q80ZM8); Glycerol-3-phosphate dehydrogenase [NAD(+)], cytoplasmic (Gpd1, P13707)

Metabolites
Arachidonyl-CoA; CDP-DG(18:1(11Z)/20:4(5Z,8Z,11Z,14Z)); CDP-DG(18:1(11Z)/22:6(4Z,7Z,10Z,13Z,16Z,19Z)); CL(18:1(11Z)/20:4(5Z,8Z,11Z,14Z)/18:1(11Z)/22:6(4Z,7Z,10Z,13Z,16Z,19Z)); Coenzyme A; Cytidine monophosphate; Cytidine triphosphate; Dihydroxyacetone phosphate; Glycerol 3-phosphate; Hydrogen Ion; LPA(18:1(11Z)/0:0); NAD; NADH; PA(18:1(11Z)/20:4(5Z,8Z,11Z,14Z)); PG(18:1(11Z)/20:4(5Z,8Z,11Z,14Z)); PGP(18:1(11Z)/20:4(5Z,8Z,11Z,14Z)); Phosphate; Pyrophosphate; Water; cis-Vaccenoyl-CoA

Reactions
1. NADH + Dihydroxyacetone phosphate + Hydrogen Ion => NAD + Glycerol 3-phosphate; catalysed by Glycerol-3-phosphate dehydrogenase [NAD(+)], cytoplasmic (Gpd1)
2. Glycerol 3-phosphate + cis-Vaccenoyl-CoA => Coenzyme A + LPA(18:1(11Z)/0:0); catalysed by Glycerol-3-phosphate acyltransferase 1, mitochondrial (Gpam)
3. Arachidonyl-CoA + LPA(18:1(11Z)/0:0) => Coenzyme A + PA(18:1(11Z)/20:4(5Z,8Z,11Z,14Z)); catalysed by 1-acyl-sn-glycerol-3-phosphate acyltransferase epsilon (Agpat5)
4. Transport: PA(18:1(11Z)/20:4(5Z,8Z,11Z,14Z)) [Mitochondrial Outer Membrane] => PA(18:1(11Z)/20:4(5Z,8Z,11Z,14Z)) [Mitochondrial Inner Membrane]
5. Cytidine triphosphate + PA(18:1(11Z)/20:4(5Z,8Z,11Z,14Z)) => CDP-DG(18:1(11Z)/20:4(5Z,8Z,11Z,14Z)) + Pyrophosphate; catalysed by Phosphatidate cytidylyltransferase 2 (Cds2); EC 2.7.7.41
6. CDP-DG(18:1(11Z)/20:4(5Z,8Z,11Z,14Z)) + Glycerol 3-phosphate => Cytidine monophosphate + PGP(18:1(11Z)/20:4(5Z,8Z,11Z,14Z)); catalysed by CDP-diacylglycerol--glycerol-3-phosphate 3-phosphatidyltransferase, mitochondrial (Pgs1); EC 2.7.8.5
7. Water + PGP(18:1(11Z)/20:4(5Z,8Z,11Z,14Z)) => PG(18:1(11Z)/20:4(5Z,8Z,11Z,14Z)) + Phosphate; catalysed by Phosphatidylglycerophosphatase and protein-tyrosine phosphatase 1 (Ptpmt1)
8. PG(18:1(11Z)/20:4(5Z,8Z,11Z,14Z)) + CDP-DG(18:1(11Z)/22:6(4Z,7Z,10Z,13Z,16Z,19Z)) => Cytidine monophosphate + CL(18:1(11Z)/20:4(5Z,8Z,11Z,14Z)/18:1(11Z)/22:6(4Z,7Z,10Z,13Z,16Z,19Z)); catalysed by Cardiolipin synthase (CMP-forming) (Crls1)

Linked pathways
Glycolysis via Dihydroxyacetone phosphate